One subsystem of AGORA2 Streptococcus agalactiae MRI Z1 203, a genome-scale metabolic model of Streptococcus agalactiae MRI Z1 203, version 2.01: 474 reactions and 135 genes (part 2 of 3).

160. beta-glucuronidase reaction product export Diclofenac
   Diclofenac [cytosol] => Diclofenac [extracellular space]

161. transport of D-Glucuronate Di-N-Desethylamiodarone Glucuronide Conjugate (DDEA_Glc)
   Di-N-Desethylamiodarone Glucuronide Conjugate (DDEA_Glc) [extracellular space] => Di-N-Desethylamiodarone Glucuronide Conjugate (DDEA_Glc) [cytosol]
   Genes: 1154840.3.810_58.peg or 1154840.3.811_58.peg

162. beta-glucuronidase reaction product export Di-N-Desethylamiodarone (DDEA)
   Di-N-Desethylamiodarone (DDEA) [cytosol] => Di-N-Desethylamiodarone (DDEA) [extracellular space]

163. transport of D-Glucuronate Desmethylastemozole Glucuronide
   Desmethylastemozole Glucuronide [extracellular space] => Desmethylastemozole Glucuronide [cytosol]
   Genes: 1154840.3.810_58.peg or 1154840.3.811_58.peg

164. beta-glucuronidase reaction product export Desmethylastemizole
   Desmethylastemizole [cytosol] => Desmethylastemizole [extracellular space]

165. Gemcitabine (2,2-difluorodeoxycytidine) Purine nucleoside ABC transporter
   ATP [cytosol] + Gemcitabine [extracellular space] + H2O [cytosol] => ADP [cytosol] + Gemcitabine [cytosol] + H+ [cytosol] + phosphate [cytosol]
   Genes: 1154840.3.1035_23.peg or 1154840.3.1041_22.peg or 1154840.3.1042_23.peg or 1154840.3.1043_24.peg or 1154840.3.1044_25.peg

166. 2,2-Difluorodeoxyuridine export
   2,2-Difluorodeoxyuridine [cytosol] => 2,2-Difluorodeoxyuridine [extracellular space]
   Genes: 1154840.3.1035_23.peg or 1154840.3.1041_22.peg or 1154840.3.1042_23.peg or 1154840.3.1043_24.peg or 1154840.3.1044_25.peg

167. transport of D-Glucuronate Digoxin 16-Glucuronide
   Digoxin 16-Glucuronide [extracellular space] => Digoxin 16-Glucuronide [cytosol]
   Genes: 1154840.3.810_58.peg or 1154840.3.811_58.peg

168. beta-glucuronidase reaction product export Digoxin
   Digoxin [cytosol] => Digoxin [extracellular space]

169. transport of D-Glucuronate Deleobuvir Glucuronide
   Deleobuvir Glucuronide [extracellular space] => Deleobuvir Glucuronide [cytosol]
   Genes: 1154840.3.810_58.peg or 1154840.3.811_58.peg

170. beta-glucuronidase reaction product export Deleobuvir
   Deleobuvir [cytosol] => Deleobuvir [extracellular space]

171. beta-glucuronidase reaction product export 5-O-Desmethyl Donepezil
   5-O-Desmethyl Donepezil [cytosol] => 5-O-Desmethyl Donepezil [extracellular space]

172. beta-glucuronidase reaction product export 6-O-Desmethyldonepezil
   6-O-Desmethyldonepezil [cytosol] => 6-O-Desmethyldonepezil [extracellular space]

173. transport of D-Glucuronate Donepezil Metabolite M11
   Donepezil Metabolite M11 [extracellular space] => Donepezil Metabolite M11 [cytosol]
   Genes: 1154840.3.810_58.peg or 1154840.3.811_58.peg

174. transport of D-Glucuronate Donepezil Metabolite M12
   Donepezil Metabolite M12 [extracellular space] => Donepezil Metabolite M12 [cytosol]
   Genes: 1154840.3.810_58.peg or 1154840.3.811_58.peg

175. transport of D-Glucuronate Donepezil Metabolite M13
   Donepezil Metabolite M13 [extracellular space] => Donepezil Metabolite M13 [cytosol]
   Genes: 1154840.3.810_58.peg or 1154840.3.811_58.peg

176. transport of D-Glucuronate Donepezil Metabolite M14
   Donepezil Metabolite M14 [extracellular space] => Donepezil Metabolite M14 [cytosol]
   Genes: 1154840.3.810_58.peg or 1154840.3.811_58.peg

177. beta-glucuronidase reaction product export Donepezil Metabolite M9
   Donepezil Metabolite M9 [cytosol] => Donepezil Metabolite M9 [extracellular space]

178. transport of D-Glucuronate Etravarine Dihydroxylated Glucuronide
   Etravarine Dihydroxylated Glucuronide [extracellular space] => Etravarine Dihydroxylated Glucuronide [cytosol]
   Genes: 1154840.3.810_58.peg or 1154840.3.811_58.peg

179. beta-glucuronidase reaction product export Etravarine Dihydroxylated (M4  M5  M6)
   Etravarine Dihydroxylated (M4, M5, M6) [cytosol] => Etravarine Dihydroxylated (M4, M5, M6) [extracellular space]

180. transport of D-Glucuronate Dihydroxyvoriconazole Glucuronide
   Dihydroxyvoriconazole Glucuronide [extracellular space] => Dihydroxyvoriconazole Glucuronide [cytosol]
   Genes: 1154840.3.810_58.peg or 1154840.3.811_58.peg

181. beta-glucuronidase reaction product export Dihydroxyvoriconazole
   Dihydroxyvoriconazole [cytosol] => Dihydroxyvoriconazole [extracellular space]

182. Deoxyribose transport via ABC system
   ATP [cytosol] + 2-deoxy-D-ribose [extracellular space] + H2O [cytosol] => ADP [cytosol] + 2-deoxy-D-ribose [cytosol] + H+ [cytosol] + phosphate [cytosol]
   Genes: SAG0116_RS0102990 and SAG0116_RS0102995 and SAG0116_RS0103005 and SAG0116_RS0103000

183. transport of D-Glucuronate Dextrorphan O-Glucuronide
   Dextrorphan O-Glucuronide [extracellular space] => Dextrorphan O-Glucuronide [cytosol]
   Genes: 1154840.3.810_58.peg or 1154840.3.811_58.peg

184. beta-glucuronidase reaction product export Dextrorphan
   Dextrorphan [cytosol] => Dextrorphan [extracellular space]

185. D-Lactate Transport via Proton Symport
   H+ [extracellular space] + D-lactate [extracellular space] <=> H+ [cytosol] + D-lactate [cytosol]

186. transport of D-Glucuronate Efavirenz Glucuronide
   Efavirenz Glucuronide [extracellular space] => Efavirenz Glucuronide [cytosol]
   Genes: 1154840.3.810_58.peg or 1154840.3.811_58.peg

187. beta-glucuronidase reaction product export Efavirenz
   Efavirenz [cytosol] => Efavirenz [extracellular space]

188. transport of D-Glucuronate Eltrombopag Glucuronide (M2)
   Eltrombopag Glucuronide (M2) [extracellular space] => Eltrombopag Glucuronide (M2) [cytosol]
   Genes: 1154840.3.810_58.peg or 1154840.3.811_58.peg

189. transport of D-Glucuronate Eltrombopag M3 (Glucuronide Conjugate)
   Eltrombopag M3 (Glucuronide Conjugate) [extracellular space] => Eltrombopag M3 (Glucuronide Conjugate) [cytosol]
   Genes: 1154840.3.810_58.peg or 1154840.3.811_58.peg

190. transport of D-Glucuronate Eltrombopag M4 (Glucuronide Conjugate)
   Eltrombopag M4 (Glucuronide Conjugate) [extracellular space] => Eltrombopag M4 (Glucuronide Conjugate) [cytosol]
   Genes: 1154840.3.810_58.peg or 1154840.3.811_58.peg

191. beta-glucuronidase reaction product export Eltrombopag
   Eltrombopag [cytosol] => Eltrombopag [extracellular space]

192. beta-glucuronidase reaction product export estradiol
   Estradiol c [cytosol] => Estradiol c [extracellular space]

193. Transport of estradiol-17-glucuronide
   17beta-estradiol 3-glucosiduronic acid [extracellular space] => 17beta-estradiol 3-glucosiduronic acid [cytosol]
   Genes: 1154840.3.810_58.peg or 1154840.3.811_58.peg

194. beta-glucuronidase reaction product export estriol
   Estriol c [cytosol] => Estriol c [extracellular space]

195. beta-glucuronidase reaction product export estrone
   Estrone cytosol [cytosol] => Estrone cytosol [extracellular space]

196. Transport of Estrone-3-glucuronide
   estrone 3-glucosiduronic acid [extracellular space] => estrone 3-glucosiduronic acid [cytosol]
   Genes: 1154840.3.810_58.peg or 1154840.3.811_58.peg

197. ethanol reversible transport via proton symport
   Ethanol [extracellular space] + H+ [extracellular space] <=> Ethanol [cytosol] + H+ [cytosol]

198. transport of D-Glucuronate Ezetimibe Glucuronide
   Ezetimibe Glucuronide [extracellular space] => Ezetimibe Glucuronide [cytosol]
   Genes: 1154840.3.810_58.peg or 1154840.3.811_58.peg

199. beta-glucuronidase reaction product export Ezetimibe
   Ezetimibe [cytosol] => Ezetimibe [extracellular space]

200. iron (II) transport via ABC system
   ATP [cytosol] + Fe2+ [extracellular space] + H2O [cytosol] => ADP [cytosol] + Fe2+ [cytosol] + H+ [cytosol] + phosphate [cytosol]

201. iron (III) transport via ABC system, EC 3.6.3.30
   ATP [cytosol] + Fe3+ [extracellular space] + H2O [cytosol] => ADP [cytosol] + Fe3+ [cytosol] + H+ [cytosol] + phosphate [cytosol]

202. Ferrichrome transport via ABC module
   ATP [cytosol] + Ferrichrome [extracellular space] + H2O [cytosol] => ADP [cytosol] + Ferrichrome [cytosol] + H+ [cytosol] + phosphate [cytosol]
   Genes: (unknown gene and SAG0116_RS0105730 and unknown gene) or ((SAG0116_RS0105740 or SAG0116_RS0101945) and unknown genes

203. iron (III) dicitrate transport via ABC system
   ATP [cytosol] + 2 Citrate [extracellular space] + Fe3+ [extracellular space] + H2O [cytosol] => ADP [cytosol] + 2 Citrate [cytosol] + Fe3+ [cytosol] + H+ [cytosol] + phosphate [cytosol]
   Genes: SAG0116_RS0105745

204. Folate Transport by ABCa11
   ATP [cytosol] + Folate [cytosol] + H2O [cytosol] => ADP [cytosol] + Folate [extracellular space] + H+ [cytosol] + phosphate [cytosol]
   Genes: 1154840.3.186_27.peg

205. formate transport via diffusion
   Formate [extracellular space] <=> Formate [cytosol]

206. D-fructose transport via PEP:Pyr PTS
   D-Fructose [extracellular space] + Phosphoenolpyruvate [cytosol] => D-Fructose 1-phosphate [cytosol] + Pyruvate [cytosol]
   Genes: unknown gene and SAG0116_RS0102200 and SAG0116_RS0102200 and SAG0116_RS0102200 and SAG0116_RS0104855

207. transport of D-Glucuronate fluvstatin-glucuronide
   fluvstatin-glucuronide [extracellular space] => fluvstatin-glucuronide [cytosol]
   Genes: 1154840.3.810_58.peg or 1154840.3.811_58.peg

208. transport of D-Glucuronate des-isopropyl-dihydro-fluvastatin-tetranor-glucuronide
   des-isopropyl-dihydro-fluvastatin-tetranor-glucuronide [extracellular space] => des-isopropyl-dihydro-fluvastatin-tetranor-glucuronide [cytosol]
   Genes: 1154840.3.810_58.peg or 1154840.3.811_58.peg

209. beta-glucuronidase reaction product export des-isopropyl-dihydro-fluvastatin-tetranor
   des-isopropyl-dihydro-fluvastatin-tetranor [cytosol] => des-isopropyl-dihydro-fluvastatin-tetranor [extracellular space]

210. beta-glucuronidase reaction product export fluvastatin
   fluvastatin [cytosol] => fluvastatin [extracellular space]

211. Galactitol transport via PEP:Pyr PTS
   galactitol [extracellular space] + Phosphoenolpyruvate [cytosol] => Galactitol 1-phosphate [cytosol] + Pyruvate [cytosol]
   Genes: unknown genes and SAG0116_RS0104855 and SAG0116_RS0109200

212. D-galactose transport via ABC system, EC 3.6.3.17
   ATP [cytosol] + D-Galactose [extracellular space] + H2O [cytosol] => ADP [cytosol] + D-Galactose [cytosol] + H+ [cytosol] + phosphate [cytosol]

213. D-glucosamine transport via PEP:Pyr PTS
   D-Glucosamine [extracellular space] + Phosphoenolpyruvate [cytosol] => D-Glucosamine 6-phosphate [cytosol] + Pyruvate [cytosol]
   Genes: SAG0116_RS0104855 and unknown gene

214. gbbtn[c] ABC transport
   ATP [cytosol] + gamma-butyrobetaine [extracellular space] + H2O [cytosol] => ADP [cytosol] + gamma-butyrobetaine [cytosol] + H+ [cytosol] + phosphate [cytosol]
   Genes: SAG0116_RS0109160 and SAG0116_RS0109165 and SAG0116_RS0109160

215. transport of D-Glucuronate glucuronide-conjugate of 3-methoxy-acetaminophen
   glucuronide-conjugate of 3-methoxy-acetaminophen [extracellular space] => glucuronide-conjugate of 3-methoxy-acetaminophen [cytosol]
   Genes: 1154840.3.810_58.peg or 1154840.3.811_58.peg

216. glucuronate transport in via proton symport
   D-glucuronate [extracellular space] + H+ [extracellular space] <=> D-glucuronate [cytosol] + H+ [cytosol]

217. D-glucose transport via ABC system, EC 3.6.3.17
   ATP [cytosol] + D-glucose [extracellular space] + H2O [cytosol] => ADP [cytosol] + D-glucose [cytosol] + H+ [cytosol] + phosphate [cytosol]
   Genes: SAG0116_RS0109535

218. D-glucose transport via PEP:Pyr PTS
   D-glucose [extracellular space] + Phosphoenolpyruvate [cytosol] => D-Glucose 6-phosphate [cytosol] + Pyruvate [cytosol]
   Genes: unknown genes and SAG0116_RS0104855 and unknown genes or (SAG0116_RS0109710 and SAG0116_RS0109710)

219. L-glutamine transport via ABC system, EC 3.6.3.21
   ATP [cytosol] + L-glutamine [extracellular space] + H2O [cytosol] => ADP [cytosol] + L-glutamine [cytosol] + H+ [cytosol] + phosphate [cytosol]
   Genes: 1154840.3.1485_24.peg

220. transport of D-Glucuronate Galantamine Glucuronide
   Galantamine Glucuronide [extracellular space] => Galantamine Glucuronide [cytosol]
   Genes: 1154840.3.810_58.peg or 1154840.3.811_58.peg

221. beta-glucuronidase reaction product export Galantamine
   Galantamine [cytosol] => Galantamine [extracellular space]

222. L-glutamate transport via proton symport, reversible
   L-glutamate [extracellular space] + H+ [extracellular space] <=> L-glutamate [cytosol] + H+ [cytosol]

223. Glycyl-L-asparagine transport via ABC system
   ATP [cytosol] + Glycyl-L-asparagine [extracellular space] + H2O [cytosol] => ADP [cytosol] + Glycyl-L-asparagine [cytosol] + H+ [cytosol] + phosphate [cytosol]
   Genes: SAG0116_RS0102820 or (SAG0116_RS0107830 or SAG0116_RS0102830) or (SAG0116_RS0102825 or SAG0116_RS0107825) or SAG0116_RS0102840

224. Glycyl-L-aspartate transport via ABC system
   ATP [cytosol] + Glycyl-L-aspartate [extracellular space] + H2O [cytosol] => ADP [cytosol] + Glycyl-L-aspartate [cytosol] + H+ [cytosol] + phosphate [cytosol]
   Genes: SAG0116_RS0102820 or (SAG0116_RS0102830 or SAG0116_RS0107830) or (SAG0116_RS0102825 or SAG0116_RS0107825) or SAG0116_RS0102840

225. Glycine betaine transport via ABC system
   ATP [cytosol] + glycine betaine [extracellular space] + H2O [cytosol] => ADP [cytosol] + glycine betaine [cytosol] + H+ [cytosol] + phosphate [cytosol]
   Genes: (SAG0116_RS0109160 and SAG0116_RS0109165 and SAG0116_RS0109160) or SAG0116_RS0100845 or SAG0116_RS0100850 or SAG0116_RS0109165

226. Glycine betaine transport via proton symport, reversible
   glycine betaine [extracellular space] + H+ [extracellular space] <=> glycine betaine [cytosol] + H+ [cytosol]
   Genes: SAG0116_RS0101185 or SAG0116_RS0101190

227. glycerol-3-phosphate transport in via proton symport irreversible
   Glycerol 3-phosphate [extracellular space] + H+ [extracellular space] => Glycerol 3-phosphate [cytosol] + H+ [cytosol]
   Genes: WP_000914221.1 or SAG0116_RS0100035

228. Gly-Cys ABC transporter
   ATP [cytosol] + Gly-Cys [extracellular space] + H2O [cytosol] => ADP [cytosol] + Gly-Cys [cytosol] + H+ [cytosol] + phosphate [cytosol]
   Genes: SAG0116_RS0102820 or (SAG0116_RS0102830 or SAG0116_RS0107830) or (SAG0116_RS0107825 or SAG0116_RS0102825) or SAG0116_RS0102840

229. Glycerol Transport via Channel
   Glycerol [cytosol] <=> Glycerol [extracellular space]
   Genes: SAG0116_RS0108440 or SAG0116_RS0103675

230. Glycyl-L-glutamine transport via ABC system
   ATP [cytosol] + Glycyl-L-glutamine [extracellular space] + H2O [cytosol] => ADP [cytosol] + Glycyl-L-glutamine [cytosol] + H+ [cytosol] + phosphate [cytosol]
   Genes: SAG0116_RS0102820 or (SAG0116_RS0107830 or SAG0116_RS0102830) or (SAG0116_RS0102825 or SAG0116_RS0107825) or SAG0116_RS0102840

231. Glycyl-L-glutamate transport via ABC system
   ATP [cytosol] + Glycyl-L-glutamate [extracellular space] + H2O [cytosol] => ADP [cytosol] + Glycyl-L-glutamate [cytosol] + H+ [cytosol] + phosphate [cytosol]
   Genes: SAG0116_RS0102820 or (SAG0116_RS0102830 or SAG0116_RS0107830) or (SAG0116_RS0107825 or SAG0116_RS0102825) or SAG0116_RS0102840

232. Transport of Glycylleucine by the Apical Pept1 Amino Acid Transporters
   Glycylleucine [extracellular space] + H+ [extracellular space] => Glycylleucine [cytosol] + H+ [cytosol]
   Genes: SAG0116_RS0102820 or (SAG0116_RS0102830 or SAG0116_RS0107830) or (SAG0116_RS0102825 or SAG0116_RS0107825) or SAG0116_RS0102840

233. Glycyl-L-methionine transport via ABC system
   ATP [cytosol] + Glycyl-L-methionine [extracellular space] + H2O [cytosol] => ADP [cytosol] + Glycyl-L-methionine [cytosol] + H+ [cytosol] + phosphate [cytosol]
   Genes: SAG0116_RS0102820 or (SAG0116_RS0102830 or SAG0116_RS0107830) or (SAG0116_RS0102825 or SAG0116_RS0107825) or SAG0116_RS0102840

234. Glycyl-L-phenylalanine transport via ABC system
   ATP [cytosol] + Glycylphenylalanine [extracellular space] + H2O [cytosol] => ADP [cytosol] + Glycylphenylalanine [cytosol] + H+ [cytosol] + phosphate [cytosol]
   Genes: SAG0116_RS0102820 or (SAG0116_RS0107830 or SAG0116_RS0102830) or (SAG0116_RS0107825 or SAG0116_RS0102825) or SAG0116_RS0102840

235. Glycyl-L-proline transport via ABC system
   ATP [cytosol] + Glycylproline [extracellular space] + H2O [cytosol] => ADP [cytosol] + Glycylproline [cytosol] + H+ [cytosol] + phosphate [cytosol]
   Genes: SAG0116_RS0102820 or (SAG0116_RS0107830 or SAG0116_RS0102830) or (SAG0116_RS0107825 or SAG0116_RS0102825) or SAG0116_RS0102840

236. Glycyl-L-tyrosine transport via ABC system
   ATP [cytosol] + Glycyl-L-tyrosine [extracellular space] + H2O [cytosol] => ADP [cytosol] + Glycyl-L-tyrosine [cytosol] + H+ [cytosol] + phosphate [cytosol]
   Genes: SAG0116_RS0102820 or (SAG0116_RS0102830 or SAG0116_RS0107830) or (SAG0116_RS0107825 or SAG0116_RS0102825) or SAG0116_RS0102840

237. transport of D-Glucuronate Gemfibrozil 1-O-Beta-Glucuronide
   Gemfibrozil 1-O-Beta-Glucuronide [extracellular space] => Gemfibrozil 1-O-Beta-Glucuronide [cytosol]
   Genes: 1154840.3.810_58.peg or 1154840.3.811_58.peg

238. transport of D-Glucuronate M3 Glucuronide
   M3 Glucuronide [extracellular space] => M3 Glucuronide [cytosol]
   Genes: 1154840.3.810_58.peg or 1154840.3.811_58.peg

239. beta-glucuronidase reaction product export Gemfibrozil M3 (Benzoic Acid Metabolite)
   Gemfibrozil M3 (Benzoic Acid Metabolite) [cytosol] => Gemfibrozil M3 (Benzoic Acid Metabolite) [extracellular space]

240. transport of D-Glucuronate M2 Glucuronide
   M2 Glucuronide [extracellular space] => M2 Glucuronide [cytosol]
   Genes: 1154840.3.810_58.peg or 1154840.3.811_58.peg

241. beta-glucuronidase reaction product export Gemfibrozil M2 (Benzyl Alcohol Metabolite)
   Gemfibrozil M2 (Benzyl Alcohol Metabolite) [cytosol] => Gemfibrozil M2 (Benzyl Alcohol Metabolite) [extracellular space]

242. transport of D-Glucuronate M1 Glucuronide
   M1 Glucuronide [extracellular space] => M1 Glucuronide [cytosol]
   Genes: 1154840.3.810_58.peg or 1154840.3.811_58.peg

243. beta-glucuronidase reaction product export Gemfibrozil M1 (4-Ring Hydroxylated Metabolite)
   Gemfibrozil M1 (4-Ring Hydroxylated Metabolite) [cytosol] => Gemfibrozil M1 (4-Ring Hydroxylated Metabolite) [extracellular space]

244. beta-glucuronidase reaction product export Gemfibrozil
   Gemfibrozil [cytosol] => Gemfibrozil [extracellular space]

245. transport of D-Glucuronate glucuronide-thiomethyl-acetaminophen conjugate
   glucuronide-thiomethyl-acetaminophen conjugate [extracellular space] => glucuronide-thiomethyl-acetaminophen conjugate [cytosol]
   Genes: 1154840.3.810_58.peg or 1154840.3.811_58.peg

246. H2O Transport via Diffusion
   H2O [extracellular space] <=> H2O [cytosol]

247. Heme transport via ABC system, EC 3.6.3.41
   ATP [cytosol] + H2O [cytosol] + Protoheme [extracellular space] => ADP [cytosol] + H+ [cytosol] + Protoheme [cytosol] + phosphate [cytosol]

248. Transport of L-Histidine by Y+ Transporter
   L-histidine [cytosol] <=> L-histidine [extracellular space]
   Genes: 1154840.3.1498_16.peg

249. Hydroxymethylpyrimidine transport via ABC
   4-Amino-5-hydroxymethyl-2-methylpyrimidine [extracellular space] + ATP [cytosol] + H2O [cytosol] => 4-Amino-5-hydroxymethyl-2-methylpyrimidine [cytosol] + ADP [cytosol] + H+ [cytosol] + phosphate [cytosol]
   Genes: 1154840.3.950_26.peg or 1154840.3.951_29.peg or 1154840.3.952_28.peg

250. transport of D-Glucuronate Hesperetin 3 7-Diglucuronide
   Hesperetin 3,7-Diglucuronide [extracellular space] => Hesperetin 3,7-Diglucuronide [cytosol]
   Genes: 1154840.3.810_58.peg or 1154840.3.811_58.peg

251. transport of D-Glucuronate Hesperetin 3-O-Glucuronide 7-Sulfate
   Hesperetin 3-O-Glucuronide 7-Sulfate [extracellular space] => Hesperetin 3-O-Glucuronide 7-Sulfate [cytosol]
   Genes: 1154840.3.810_58.peg or 1154840.3.811_58.peg

252. beta-glucuronidase reaction product export Hesperetin 3-O-Sulfate
   Hesperetin 3-O-Sulfate [cytosol] => Hesperetin 3-O-Sulfate [extracellular space]

253. transport of D-Glucuronate Hesperetin 7-O-Glucuronide 3-Sulfate
   Hesperetin 7-O-Glucuronide 3-Sulfate [extracellular space] => Hesperetin 7-O-Glucuronide 3-Sulfate [cytosol]
   Genes: 1154840.3.810_58.peg or 1154840.3.811_58.peg

254. beta-glucuronidase reaction product export Hesperetin 7-O-Sulfate
   Hesperetin 7-O-Sulfate [cytosol] => Hesperetin 7-O-Sulfate [extracellular space]

255. beta-glucuronidase reaction product export Hesperetin
   Hesperetin [cytosol] => Hesperetin [extracellular space]

256. transport of D-Glucuronate ibuprofen acyl glucuronide
   ibuprofen acyl glucuronide [extracellular space] => ibuprofen acyl glucuronide [cytosol]
   Genes: 1154840.3.810_58.peg or 1154840.3.811_58.peg

257. beta-glucuronidase reaction product export ibuprofen-S
   ibuprofen-S [cytosol] => ibuprofen-S [extracellular space]

258. L-isoleucine transport via ABC system
   ATP [cytosol] + H2O [cytosol] + L-isoleucine [extracellular space] => ADP [cytosol] + H+ [cytosol] + L-isoleucine [cytosol] + phosphate [cytosol]
   Genes: 1154840.3.1584_24.peg or 1154840.3.1585_24.peg or 1154840.3.1586_25.peg or 1154840.3.1587_26.peg or 1154840.3.1588_23.peg or 1154840.3.1589_22.peg

259. Transport of L-Isoleucine  via Diffusion
   L-isoleucine [extracellular space] <=> L-isoleucine [cytosol]
   Genes: 1154840.3.1954_29.peg

260. L isoleucine transport in via proton symport
   H+ [extracellular space] + L-isoleucine [extracellular space] => H+ [cytosol] + L-isoleucine [cytosol]
   Genes: SAG0116_RS0108005 or SAG0116_RS0108370

261. Transport of L-Isoleucine  via Sodium Symport
   L-isoleucine [extracellular space] + Sodium [extracellular space] => L-isoleucine [cytosol] + Sodium [cytosol]
   Genes: 1154840.3.1640_27.peg

262. transport of D-Glucuronate Indomethacin Glucuronide
   Indomethacin Glucuronide [extracellular space] => Indomethacin Glucuronide [cytosol]
   Genes: 1154840.3.810_58.peg or 1154840.3.811_58.peg

263. beta-glucuronidase reaction product export Indomethacin
   Indomethacin [cytosol] => Indomethacin [extracellular space]

264. transport of D-Glucuronate Indanyl Glucuronide M1
   Indanyl Glucuronide M1 [extracellular space] => Indanyl Glucuronide M1 [cytosol]
   Genes: 1154840.3.810_58.peg or 1154840.3.811_58.peg

265. beta-glucuronidase reaction product export Indinavir
   Indinavir [cytosol] => Indinavir [extracellular space]

266. transport of D-Glucuronate Isosorbide 5-Mononitrate 2-Beta-D-Glucuronide
   Isosorbide 5-Mononitrate 2-Beta-D-Glucuronide [extracellular space] => Isosorbide 5-Mononitrate 2-Beta-D-Glucuronide [cytosol]
   Genes: 1154840.3.810_58.peg or 1154840.3.811_58.peg

267. beta-glucuronidase reaction product export Isosorbide 5-Mononitrate
   Isosorbide 5-Mononitrate [cytosol] => Isosorbide 5-Mononitrate [extracellular space]

268. transport of D-Glucuronate Ketoprofen Glucuronide
   Ketoprofen Glucuronide [extracellular space] => Ketoprofen Glucuronide [cytosol]
   Genes: 1154840.3.810_58.peg or 1154840.3.811_58.peg

269. beta-glucuronidase reaction product export Ketoprofen (2-(3-Benzoylphenyl)Propionic Acid)
   Ketoprofen (2-(3-Benzoylphenyl)Propionic Acid) [cytosol] => Ketoprofen (2-(3-Benzoylphenyl)Propionic Acid) [extracellular space]

270. L-leucine transport via ABC system
   ATP [cytosol] + H2O [cytosol] + L-leucine [extracellular space] => ADP [cytosol] + H+ [cytosol] + L-leucine [cytosol] + phosphate [cytosol]
   Genes: 1154840.3.1584_24.peg or 1154840.3.1585_24.peg or 1154840.3.1586_25.peg or 1154840.3.1587_26.peg or 1154840.3.1588_23.peg or 1154840.3.1589_22.peg

271. L-leucine reversible transport via proton symport
   H+ [extracellular space] + L-leucine [extracellular space] <=> H+ [cytosol] + L-leucine [cytosol]
   Genes: SAG0116_RS0108370 or SAG0116_RS0108005

272. Transport of L-Leucine via Sodium Symport
   L-leucine [extracellular space] + Sodium [extracellular space] => L-leucine [cytosol] + Sodium [cytosol]
   Genes: 1154840.3.1640_27.peg

273. beta-glucuronidase reaction product export Losartan-E3174/ losartan-M6
   Losartan-E3174/ losartan-M6 [cytosol] => Losartan-E3174/ losartan-M6 [extracellular space]

274. transport of D-Glucuronate Losartan-N1-glucuronide
   Losartan-N1-glucuronide [extracellular space] => Losartan-N1-glucuronide [cytosol]
   Genes: 1154840.3.810_58.peg or 1154840.3.811_58.peg

275. transport of D-Glucuronate Losartan-M4 (glucuronide derivative)
   Losartan-M4 (glucuronide derivative) [extracellular space] => Losartan-M4 (glucuronide derivative) [cytosol]
   Genes: 1154840.3.810_58.peg or 1154840.3.811_58.peg

276. transport of D-Glucuronate Losartan-N2-glucuronide / Losartan-M7
   Losartan-N2-glucuronide / Losartan-M7 [extracellular space] => Losartan-N2-glucuronide / Losartan-M7 [cytosol]
   Genes: 1154840.3.810_58.peg or 1154840.3.811_58.peg

277. beta-glucuronidase reaction product export Losartan
   Losartan [cytosol] => Losartan [extracellular space]

278. L-lysine reversible transport via proton symport
   H+ [extracellular space] + L-lysine [extracellular space] <=> H+ [cytosol] + L-lysine [cytosol]
   Genes: 1154840.3.559_25.peg

279. L-Lactate Reversible Transport via Proton Symport
   H+ [extracellular space] + L-lactate [extracellular space] <=> H+ [cytosol] + L-lactate [cytosol]

280. maltohexaose transport via ABC system
   ATP [cytosol] + H2O [cytosol] + Maltohexaose [extracellular space] => ADP [cytosol] + H+ [cytosol] + Maltohexaose [cytosol] + phosphate [cytosol]
   Genes: SAG0116_RS0100060 or SAG0116_RS0100065 or SAG0116_RS0100055

281. Maltotriose transport via ABC system, EC 3.6.3
   ATP [cytosol] + H2O [cytosol] + maltotriose [extracellular space] => ADP [cytosol] + H+ [cytosol] + maltotriose [cytosol] + phosphate [cytosol]
   Genes: SAG0116_RS0100065 and SAG0116_RS0100055 and SAG0116_RS0100060 and unknown gene

282. maltose transport via ABC system, EC 3.6.3.19
   ATP [cytosol] + H2O [cytosol] + Maltose [extracellular space] => ADP [cytosol] + H+ [cytosol] + Maltose [cytosol] + phosphate [cytosol]
   Genes: SAG0116_RS0109535 or (SAG0116_RS0100060 and SAG0116_RS0100055 and SAG0116_RS0100065)

283. maltose transport via PEP:Pyr PTS
   Maltose [extracellular space] + Phosphoenolpyruvate [cytosol] => Maltose 6-phosphate [cytosol] + Pyruvate [cytosol]
   Genes: SAG0116_RS0104855 and SAG0116_RS0109710 and SAG0116_RS0109710 and unknown gene

284. D-mannose transport via PEP:Pyr PTS
   D-Mannose [extracellular space] + Phosphoenolpyruvate [cytosol] => D-Mannose 6-phosphate [cytosol] + Pyruvate [cytosol]
   Genes: (SAG0116_RS0110110 or SAG0116_RS0109660) or (unknown gene and SAG0116_RS0110120 and SAG0116_RS0104855 and SAG0116_RS0110115 and SAG0116_RS0110120)

285. transport of D-Glucuronate Midazolam-glucuronide
   Midazolam-Glucuronide [extracellular space] => Midazolam-Glucuronide [cytosol]
   Genes: 1154840.3.810_58.peg or 1154840.3.811_58.peg

286. transport of D-Glucuronate Midazolam Glucuronide
   Midazolam Glucuronide [extracellular space] => Midazolam Glucuronide [cytosol]
   Genes: 1154840.3.810_58.peg or 1154840.3.811_58.peg

287. beta-glucuronidase reaction product export Midazolam
   Midazolam [cytosol] => Midazolam [extracellular space]

288. L-methionyl-L-alanine transport via ABC system
   ATP [cytosol] + H2O [cytosol] + L-methionyl-L-alanine [extracellular space] => ADP [cytosol] + H+ [cytosol] + L-methionyl-L-alanine [cytosol] + phosphate [cytosol]
   Genes: SAG0116_RS0102820 or (SAG0116_RS0107830 or SAG0116_RS0102830) or (SAG0116_RS0107825 or SAG0116_RS0102825) or SAG0116_RS0102840

289. D-methionine transport via ABC system
   ATP [cytosol] + H2O [cytosol] + D-Methionine [extracellular space] => ADP [cytosol] + H+ [cytosol] + D-Methionine [cytosol] + phosphate [cytosol]
   Genes: (SAG0116_RS0108380 or SAG0116_RS0104620) and unknown gene and (SAG0116_RS0105550 or SAG0116_RS0108395 or SAG0116_RS0104625)

290. L-methionine S-oxide transport via ABC system
   ATP [cytosol] + H2O [cytosol] + L-Methionine Sulfoxide [extracellular space] => ADP [cytosol] + H+ [cytosol] + L-Methionine Sulfoxide [cytosol] + phosphate [cytosol]
   Genes: (SAG0116_RS0104620 or SAG0116_RS0108380) and (SAG0116_RS0104625 or SAG0116_RS0108395 or SAG0116_RS0105550) and unknown gene

291. L-methionine R-oxide transport via ABC system
   ATP [cytosol] + H2O [cytosol] + L-methionine-R-sulfoxide [extracellular space] => ADP [cytosol] + H+ [cytosol] + L-methionine-R-sulfoxide [cytosol] + phosphate [cytosol]
   Genes: (SAG0116_RS0108380 or SAG0116_RS0104620) and unknown gene and (SAG0116_RS0104625 or SAG0116_RS0108395 or SAG0116_RS0105550)

292. L-methionine transport via ABC system
   ATP [cytosol] + H2O [cytosol] + L-methionine [extracellular space] => ADP [cytosol] + H+ [cytosol] + L-methionine [cytosol] + phosphate [cytosol]
   Genes: 1154840.3.103_23.peg or 1154840.3.1079_25.peg or 1154840.3.1636_28.peg or 1154840.3.1637_27.peg or 1154840.3.1638_26.peg or 1154840.3.703_23.peg or 1154840.3.888_23.peg or 1154840.3.889_24.peg or 1154840.3.890_25.peg

293. transport of D-Glucuronate Misonidazole Glucuronide
   Misonidazole Glucuronide [extracellular space] => Misonidazole Glucuronide [cytosol]
   Genes: 1154840.3.810_58.peg or 1154840.3.811_58.peg

294. beta-glucuronidase reaction product export Misonidazole
   Misonidazole [cytosol] => Misonidazole [extracellular space]

295. Menaquinone secretion (menaquinone 7)
   Menaquinone 7 [extracellular space] => Menaquinone 7 [cytosol]

296. mannitol transport via PEP:Pyr PTS
   D-Mannitol [extracellular space] + Phosphoenolpyruvate [cytosol] => D-Mannitol 1-phosphate [cytosol] + Pyruvate [cytosol]
   Genes: unknown genes and SAG0116_RS0104855 and unknown gene

297. manganese transport via ABC system, EC 3.6.3.35
   ATP [cytosol] + H2O [cytosol] + Mn2+ [extracellular space] => ADP [cytosol] + H+ [cytosol] + Mn2+ [cytosol] + phosphate [cytosol]
   Genes: SAG0116_RS0107895 and unknown gene and SAG0116_RS0107900 and SAG0116_RS0107890

298. manganese transport in via proton symport
   H+ [extracellular space] + Mn2+ [extracellular space] => H+ [cytosol] + Mn2+ [cytosol]
   Genes: SAG0116_RS0104475

299. transport of D-Glucuronate Morphine 3-Glucuronide
   Morphine 3-Glucuronide [extracellular space] => Morphine 3-Glucuronide [cytosol]
   Genes: 1154840.3.810_58.peg or 1154840.3.811_58.peg

300. transport of D-Glucuronate Morphine 6-Glucuronide
   Morphine 6-Glucuronide [extracellular space] => Morphine 6-Glucuronide [cytosol]
   Genes: 1154840.3.810_58.peg or 1154840.3.811_58.peg

301. beta-glucuronidase reaction product export Morphine
   Morphine [cytosol] => Morphine [extracellular space]

302. transport of D-Glucuronate Metronidazole Beta-D-Glucuronide
   Metronidazole Beta-D-Glucuronide [extracellular space] => Metronidazole Beta-D-Glucuronide [cytosol]
   Genes: 1154840.3.810_58.peg or 1154840.3.811_58.peg

303. beta-glucuronidase reaction product export Metronidazole
   Metronidazole [cytosol] => Metronidazole [extracellular space]

304. Nicotinic acid transport in via ABC transporter
   ATP [cytosol] + H2O [cytosol] + Nicotinate [extracellular space] => ADP [cytosol] + H+ [cytosol] + Nicotinate [cytosol] + phosphate [cytosol]
   Genes: 1154840.3.1608.peg

305. Sodium Proton Antiporter (H:Na Is 1:1)
   H+ [extracellular space] + Sodium [cytosol] <=> H+ [cytosol] + Sodium [extracellular space]
   Genes: (SAG0116_RS0105415 or SAG0116_RS0109355) or (unknown gene and (SAG0116_RS0109355 or SAG0116_RS0105415))

306. Transport of Ammonium ion, EC 3.2.1.18
   Ammonium [extracellular space] <=> Ammonium [cytosol]

307. transport of D-Glucuronate Nisoldipine (M5) Glucuronide
   Nisoldipine (M5) Glucuronide [extracellular space] => Nisoldipine (M5) Glucuronide [cytosol]
   Genes: 1154840.3.810_58.peg or 1154840.3.811_58.peg

308. beta-glucuronidase reaction product export Nisoldipine (M5)
   Nisoldipine (M5) [cytosol] => Nisoldipine (M5) [extracellular space]

309. transport of D-Glucuronate Norverapamil Glucuronide
   Norverapamil Glucuronide [extracellular space] => Norverapamil Glucuronide [cytosol]
   Genes: 1154840.3.810_58.peg or 1154840.3.811_58.peg

Subsystem: Transport, extracellular